Biosynthesis of cofactors - Mycobacterium kansasii ATCC 12478 (part 2 of 2)
KEGG pathway mkn01240
Organism: Mycobacterium kansasii ATCC 12478 (Prokaryotes > Bacteria > Actinomycetota > Mycobacterium)
The steps and any description are KEGG's general ones. This genome's genes are matched to them by orthology.
Only part of this genome's gene assignments is listed here.

De novo pyrimidine biosynthesis, glutamine (+ PRPP) => UMP (module M00051, partly present)
(6) Orotidine 5'-phosphate => UMP. Orotidine 5'-phosphate <=> UMP + CO2 (R00965, EC 4.1.1.23). Catalysed by orotidine-5'-phosphate decarboxylase: MKAN_26620.

Menaquinone biosynthesis, chorismate (+ polyprenyl-PP) => menaquinol (module M00116, partly present)
(1) Chorismate <=> Isochorismate. Reaction R01717.
(2) Isochorismate => 2-Succinyl-5-enolpyruvyl-6-hydroxy-3-cyclohexene-1-carboxylate. Isochorismate + 2-Oxoglutarate <=> 2-Succinyl-5-enolpyruvyl-6-hydroxy-3-cyclohexene-1-carboxylate + CO2 (R08165, EC 2.2.1.9). Catalysed by 2-succinyl-5-enolpyruvyl-6-hydroxy-3-cyclohexene-1-carboxylate synthase: MKAN_18815.
(3) 2-Succinyl-5-enolpyruvyl-6-hydroxy-3-cyclohexene-1-carboxylate => (1R,6R)-6-Hydroxy-2-succinylcyclohexa-2,4-diene-1-carboxylate. Reaction R08166.
(4) (1R,6R)-6-Hydroxy-2-succinylcyclohexa-2,4-diene-1-carboxylate => 2-Succinylbenzoate. 2-Succinylbenzoate + H2O <=> (1R,6R)-6-Hydroxy-2-succinylcyclohexa-2,4-diene-1-carboxylate (R04031, EC 4.2.1.113). Catalysed by o-succinylbenzoate synthase: MKAN_18805.
(5) 2-Succinylbenzoate => 2-Succinylbenzoyl-CoA. ATP + 2-Succinylbenzoate + CoA <=> AMP + Diphosphate + 2-Succinylbenzoyl-CoA (R04030, EC 6.2.1.26). Catalysed by o-succinylbenzoate---CoA ligase: MKAN_18750.
(6) 2-Succinylbenzoyl-CoA => 1,4-Dihydroxy-2-naphthoyl-CoA. 2-Succinylbenzoyl-CoA <=> 1,4-Dihydroxy-2-naphthoyl-CoA + H2O (R07263, EC 4.1.3.36). Catalysed by naphthoate synthase: MKAN_18785.
(7) 1,4-Dihydroxy-2-naphthoyl-CoA => 1,4-Dihydroxy-2-naphthoate. 1,4-Dihydroxy-2-naphthoyl-CoA + H2O <=> 1,4-Dihydroxy-2-naphthoate + CoA (R07262, EC 3.1.2.28). Catalysed by 1,4-dihydroxy-2-naphthoyl-CoA hydrolase: MKAN_00435.
(8) 1,4-Dihydroxy-2-naphthoate + all-trans-Polyprenyl diphosphate => Demethylmenaquinol. all-trans-Polyprenyl diphosphate + 1,4-Dihydroxy-2-naphthoate <=> Demethylmenaquinol + Diphosphate + CO2 (R10757, EC 2.5.1.74). Catalysed by 1,4-dihydroxy-2-naphthoate polyprenyltransferase: MKAN_18705.
(9) Demethylmenaquinol => Menaquinol. Demethylmenaquinol + S-Adenosyl-L-methionine <=> Menaquinol + S-Adenosyl-L-homocysteine (R09736, EC 2.1.1.163). Catalysed by demethylmenaquinone methyltransferase / 2-methoxy-6-polyprenyl-1,4-benzoquinol methylase: MKAN_18830.

Tetrahydrofolate biosynthesis, mediated by ribA and trpF, GTP => THF (module M00840, partly present)
(1) GTP => 2,5-Diamino-6-(5-phospho-D-ribosylamino)pyrimidin-4(3H)-one. Reaction R00425 (MKAN_26750), as in step 1 of module M00125.
(2) 2,5-Diamino-6-(5-phospho-D-ribosylamino)pyrimidin-4(3H)-one => Dihydroneopterin phosphate. Reaction R11072.
(3) Dihydroneopterin phosphate => 7,8-Dihydroneopterin. Reaction R04621.
(4) 7,8-Dihydroneopterin => 6-(Hydroxymethyl)-7,8-dihydropterin. 7,8-Dihydroneopterin <=> Glycolaldehyde + 6-(Hydroxymethyl)-7,8-dihydropterin (R03504, EC 4.1.2.25). Catalysed by 7,8-dihydroneopterin aldolase/epimerase/oxygenase: MKAN_12430.
(5) 6-(Hydroxymethyl)-7,8-dihydropterin => 6-Hydroxymethyl-7,8-dihydropterin diphosphate. ATP + 6-(Hydroxymethyl)-7,8-dihydropterin <=> AMP + 6-Hydroxymethyl-7,8-dihydropterin diphosphate (R03503, EC 2.7.6.3). Catalysed by 2-amino-4-hydroxy-6-hydroxymethyldihydropteridine diphosphokinase: MKAN_12425.
(6) From the product of step 4: 6-(Hydroxymethyl)-7,8-dihydropterin => Dihydropteroate. 6-(Hydroxymethyl)-7,8-dihydropterin + 4-Aminobenzoate <=> Dihydropteroate + H2O (R03066, EC 2.5.1.15). Catalysed by dihydropteroate synthase: MKAN_07015, MKAN_12435.
(7) From the product of step 5: 6-Hydroxymethyl-7,8-dihydropterin diphosphate => Dihydropteroate. 6-Hydroxymethyl-7,8-dihydropterin diphosphate + 4-Aminobenzoate <=> Diphosphate + Dihydropteroate (R03067, EC 2.5.1.15). Catalysed by dihydropteroate synthase: MKAN_07015, MKAN_12435.
(8) Dihydropteroate => Dihydrofolate. ATP + Dihydropteroate + L-Glutamate <=> ADP + Orthophosphate + Dihydrofolate (R02237, EC 6.3.2.12, 6.3.2.17). Catalysed by dihydrofolate synthase / folylpolyglutamate synthase: MKAN_05360.
(9) Dihydrofolate <=> Tetrahydrofolate. Tetrahydrofolate + NAD+ <=> Dihydrofolate + NADH + H+ (R00936, EC 1.5.1.3). Catalysed by dihydrofolate reductase: MKAN_25080. Alternatively: Tetrahydrofolate + NADP+ <=> Dihydrofolate + NADPH + H+ (R00939, EC 1.5.1.3). Catalysed by dihydrofolate reductase: MKAN_25080.

Thiamine biosynthesis, prokaryotes, AIR (+ DXP/glycine) => TMP/TPP (module M00895, partly present)
(1) Sulfur-carrier protein => Adenylyl-[sulfur-carrier protein]. Reaction R07459.
(2) Adenylyl-[sulfur-carrier protein] => Thiocarboxy-[sulfur-carrier protein]. Reaction R07461.
(3) New starting compound: Glycine => Iminoglycine. Glycine + Oxygen <=> Iminoglycine + Hydrogen peroxide (R07463, EC 1.4.3.19). Catalysed by glycine oxidase: MKAN_17870.
(4) 1-Deoxy-D-xylulose 5-phosphate + Iminoglycine + Thiocarboxy-[sulfur-carrier protein] => 2-[(2R,5Z)-2-Carboxy-4-methylthiazol-5(2H)-ylidene]ethyl phosphate. 1-Deoxy-D-xylulose 5-phosphate + Iminoglycine + Thiocarboxy-[sulfur-carrier protein] <=> 2-[(2R,5Z)-2-Carboxy-4-methylthiazol-5(2H)-ylidene]ethyl phosphate + Sulfur-carrier protein + 2 H2O (R10247, EC 2.8.1.10). Catalysed by thiazole synthase: thiG (MKAN_17880).
(5) 2-[(2R,5Z)-2-Carboxy-4-methylthiazol-5(2H)-ylidene]ethyl phosphate => 2-(2-Carboxy-4-methylthiazol-5-yl)ethyl phosphate. Reaction R09977.
(6) New starting compound: Aminoimidazole ribotide => 4-Amino-2-methyl-5-(phosphooxymethyl)pyrimidine. Aminoimidazole ribotide + S-Adenosyl-L-methionine <=> 4-Amino-2-methyl-5-(phosphooxymethyl)pyrimidine + 5'-Deoxyadenosine + L-Methionine + Formate + CO (R03472, EC 4.1.99.17). Catalysed by phosphomethylpyrimidine synthase: MKAN_17940.
(7) 4-Amino-2-methyl-5-(phosphooxymethyl)pyrimidine => 4-Amino-5-hydroxymethyl-2-methylpyrimidine diphosphate. ATP + 4-Amino-2-methyl-5-(phosphooxymethyl)pyrimidine <=> ADP + 4-Amino-5-hydroxymethyl-2-methylpyrimidine diphosphate (R04509, EC 2.7.4.7). Catalysed by hydroxymethylpyrimidine/phosphomethylpyrimidine kinase: MKAN_17935.
(8) 4-Amino-5-hydroxymethyl-2-methylpyrimidine diphosphate + 2-(2-Carboxy-4-methylthiazol-5-yl)ethyl phosphate => Thiamin monophosphate. 4-Amino-5-hydroxymethyl-2-methylpyrimidine diphosphate + 2-(2-Carboxy-4-methylthiazol-5-yl)ethyl phosphate <=> Thiamin monophosphate + Diphosphate + CO2 (R10712, EC 2.5.1.3). Catalysed by thiamine-phosphate pyrophosphorylase: MKAN_17865.
(9) Thiamin monophosphate => Thiamin diphosphate. ATP + Thiamin monophosphate <=> ADP + Thiamin diphosphate (R00617, EC 2.7.4.16). Catalysed by thiamine-monophosphate kinase: MKAN_23665.

Molybdenum cofactor biosynthesis, GTP => molybdenum cofactor (module M00880, partly present)
(1) GTP => (8S)-3',8-Cyclo-7,8-dihydroguanosine 5'-triphosphate. GTP + S-Adenosyl-L-methionine + Reduced acceptor <=> (8S)-3',8-Cyclo-7,8-dihydroguanosine 5'-triphosphate + 5'-Deoxyadenosine + L-Methionine + Acceptor (R09394, EC 4.1.99.22). Catalysed by GTP 3',8-cyclase: MKAN_09540.
(2) (8S)-3',8-Cyclo-7,8-dihydroguanosine 5'-triphosphate => Precursor Z. (8S)-3',8-Cyclo-7,8-dihydroguanosine 5'-triphosphate + H2O <=> Precursor Z + Diphosphate (R11372, EC 4.6.1.17). Catalysed by cyclic pyranopterin monophosphate synthase: MKAN_09565.
(3) Precursor Z => Molybdopterin. Precursor Z + 2 Thiocarboxy-[sulfur-carrier protein] <=> Molybdopterin + 2 Sulfur-carrier protein (R09395, EC 2.8.1.12). Catalysed by molybdopterin synthase catalytic subunit: MKAN_09555.
(4) Molybdopterin => Adenylated molybdopterin. Reaction R09726.
(5) Adenylated molybdopterin => Molybdoenzyme molybdenum cofactor. Adenylated molybdopterin + Molybdate <=> Molybdoenzyme molybdenum cofactor + AMP + H2O (R09735, EC 2.10.1.1). Catalysed by molybdopterin molybdotransferase: MKAN_08820, MKAN_18060.

C1-unit interconversion, prokaryotes (module M00140, partly present)
(1) Tetrahydrofolate => 5,10-Methylenetetrahydrofolate. 5,10-Methylenetetrahydrofolate + Glycine + H2O <=> Tetrahydrofolate + L-Serine (R00945, EC 2.1.2.1). Catalysed by glycine hydroxymethyltransferase: MKAN_08060.
(2) 5,10-Methylenetetrahydrofolate <=> 5,10-Methenyltetrahydrofolate. 5,10-Methylenetetrahydrofolate + NADP+ <=> 5,10-Methenyltetrahydrofolate + NADPH (R01220, EC 1.5.1.5). Catalysed by methylenetetrahydrofolate dehydrogenase (NADP+) / methenyltetrahydrofolate cyclohydrolase: MKAN_20550.
(3) 5,10-Methenyltetrahydrofolate <=> 10-Formyltetrahydrofolate. 5,10-Methenyltetrahydrofolate + H2O <=> 10-Formyltetrahydrofolate + H+ (R01655, EC 3.5.4.9). Catalysed by methylenetetrahydrofolate dehydrogenase (NADP+) / methenyltetrahydrofolate cyclohydrolase: MKAN_20550.
(4) 10-Formyltetrahydrofolate => Tetrahydrofolate. Reaction R00943.

Further reactions
  Cobalt-sirohydrochlorin => Cobalt-factor III. Cobalt-sirohydrochlorin + S-Adenosyl-L-methionine <=> Cobalt-factor III + S-Adenosyl-L-homocysteine (R05808, EC 2.1.1.151). Catalysed by precorrin-2 C20-methyltransferase / precorrin-3B C17-methyltransferase: MKAN_01830.
  Cobalt-precorrin 4 => Cobalt-precorrin 5A. Cobalt-precorrin 4 + S-Adenosyl-L-methionine <=> Cobalt-precorrin 5A + S-Adenosyl-L-homocysteine (R05810, EC 2.1.1.271). Catalysed by precorrin-4/cobalt-precorrin-4 C11-methyltransferase: MKAN_01860.
  Cobalt-precorrin 6 => Cobalt-dihydro-precorrin 6. Cobalt-precorrin 6 + NADH + H+ <=> Cobalt-dihydro-precorrin 6 + NAD+ (R05812, EC 1.3.1.106). Catalysed by precorrin-6A/cobalt-precorrin-6A reductase: MKAN_01855.
  Cobalt-dihydro-precorrin 6 => Cobalt-precorrin 7. Cobalt-dihydro-precorrin 6 + S-Adenosyl-L-methionine <=> Cobalt-precorrin 7 + S-Adenosyl-L-homocysteine + CO2 (R07774, EC 2.1.1.196). Catalysed by precorrin-6B C5,15-methyltransferase / cobalt-precorrin-6B C5,C15-methyltransferase: MKAN_01865.
  Cobalt-precorrin 7 => Cobalt-precorrin 8. Cobalt-precorrin 7 + S-Adenosyl-L-methionine <=> Cobalt-precorrin 8 + S-Adenosyl-L-homocysteine (R07775, EC 2.1.1.289). Catalysed by precorrin-6B C5,15-methyltransferase / cobalt-precorrin-6B C5,C15-methyltransferase: MKAN_01865.
  Cobalt-precorrin 8 <=> Cobyrinate (R05814, EC 5.4.99.60). Catalysed by precorrin-8X/cobalt-precorrin-8 methylmutase: MKAN_01825.
  Cobyrinate => Cob(II)yrinate a,c diamide. Cobyrinate + 2 L-Glutamine + 2 ATP + 2 H2O <=> Cob(II)yrinate a,c diamide + 2 L-Glutamate + 2 ADP + 2 Orthophosphate (R05815, EC 6.3.5.11). Catalysed by cobyrinic acid a,c-diamide synthase: MKAN_24755.
  3-Ketoglutaryl-[acp] methyl ester => 3-Hydroxyglutaryl-[acp] methyl ester. 3-Ketoglutaryl-[acp] methyl ester + NADPH + H+ <=> 3-Hydroxyglutaryl-[acp] methyl ester + NADP+ (R10116, EC 1.1.1.100). Catalysed by 3-oxoacyl-[acyl-carrier protein] reductase: MKAN_06120, MKAN_10090, MKAN_12030, MKAN_13795, MKAN_15770, fabG (MKAN_16780), MKAN_22635.
  3-Ketopimeloyl-[acp] methyl ester => 3-Hydroxypimeloyl-[acp] methyl ester. 3-Ketopimeloyl-[acp] methyl ester + NADPH + H+ <=> 3-Hydroxypimeloyl-[acp] methyl ester + NADP+ (R10120, EC 1.1.1.100). Catalysed by 3-oxoacyl-[acyl-carrier protein] reductase: MKAN_06120, MKAN_10090, MKAN_12030, MKAN_13795, MKAN_15770, fabG, MKAN_22635.
  Chorismate <=> 4-Hydroxybenzoate. 4-Hydroxybenzoate + Pyruvate <=> Chorismate (R01302, EC 4.1.3.40). Catalysed by chorismate lyase: MKAN_01105, MKAN_23935.
  2-Methoxy-6-all-trans-polyprenyl-1,4-benzoquinol => 5-Methoxy-2-methyl-3-(all-trans-polyprenyl)benzene-1,4-diol. S-Adenosyl-L-methionine + 2-Methoxy-6-all-trans-polyprenyl-1,4-benzoquinol <=> S-Adenosyl-L-homocysteine + 5-Methoxy-2-methyl-3-(all-trans-polyprenyl)benzene-1,4-diol (R09737, EC 2.1.1.201). Catalysed by demethylmenaquinone methyltransferase / 2-methoxy-6-polyprenyl-1,4-benzoquinol methylase: MKAN_18830.
  D-Fructose 6-phosphate => D-Mannose 6-phosphate. D-Mannose 6-phosphate <=> D-Fructose 6-phosphate (R00772, EC 5.3.1.8). Catalysed by mannose-6-phosphate isomerase: MKAN_21230.
  D-Mannose 1-phosphate => GDP-mannose. GTP + D-Mannose 1-phosphate <=> Diphosphate + GDP-mannose (R00885, EC 2.7.7.13). Catalysed by mannose-1-phosphate guanylyltransferase: MKAN_21180.
  D-Glucose 1-phosphate => UDP-glucose. UTP + D-Glucose 1-phosphate <=> Diphosphate + UDP-glucose (R00289, EC 2.7.7.9). Catalysed by UTP--glucose-1-phosphate uridylyltransferase: MKAN_08825.
  UDP-glucose => UDP-glucuronate. UDP-glucose + H2O + 2 NAD+ <=> UDP-glucuronate + 2 NADH + 2 H+ (R00286, EC 1.1.1.22). Catalysed by UDPglucose 6-dehydrogenase: MKAN_17260, MKAN_17475.
  2-Oxo-3-hydroxy-4-phosphobutanoate <=> O-Phospho-4-hydroxy-L-threonine. O-Phospho-4-hydroxy-L-threonine + 2-Oxoglutarate <=> 2-Oxo-3-hydroxy-4-phosphobutanoate + L-Glutamate (R05085, EC 2.6.1.52). Catalysed by phosphoserine aminotransferase: MKAN_09440.
  Pyridoxine phosphate => Pyridoxal phosphate. Pyridoxine phosphate + Oxygen <=> Hydrogen peroxide + Pyridoxal phosphate (R00278, EC 1.4.3.5). Catalysed by pyridoxamine 5'-phosphate oxidase: MKAN_09400, MKAN_25000.
  (2S)-2-Phospholactate => (2S)-Lactyl-2-diphospho-5'-guanosine. (2S)-2-Phospholactate + GTP <=> (2S)-Lactyl-2-diphospho-5'-guanosine + Diphosphate (R09397, EC 2.7.7.68). Catalysed by 2-phospho-L-lactate/phosphoenolpyruvate guanylyltransferase: MKAN_23645.
  (2S)-Lactyl-2-diphospho-5'-guanosine + 7,8-Didemethyl-8-hydroxy-5-deazariboflavin => Coenzyme F420-0. 7,8-Didemethyl-8-hydroxy-5-deazariboflavin + (2S)-Lactyl-2-diphospho-5'-guanosine <=> Coenzyme F420-0 + GMP (R09398, EC 2.7.8.28). Catalysed by LPPG:FO 2-phospho-L-lactate transferase: MKAN_21200.
  3-Aminopropanal => beta-Alanine. 3-Aminopropanal + NAD+ + H2O <=> beta-Alanine + NADH + H+ (R00904, EC 1.2.1.3). Catalysed by aldehyde dehydrogenase (NAD+): MKAN_05790, MKAN_07165, MKAN_07650, MKAN_09825, MKAN_11260, MKAN_16070, MKAN_16665, MKAN_22845.
  8-Amino-7-(carboxyamino)nonanoate => Dethiobiotin. 8-Amino-7-(carboxyamino)nonanoate + ATP <=> Dethiobiotin + ADP + Orthophosphate (R12934, EC 6.3.3.3). Catalysed by dethiobiotin synthetase: MKAN_27780.
  L-Glutamate => gamma-L-Glutamyl-L-cysteine. ATP + L-Glutamate + L-Cysteine <=> ADP + Orthophosphate + gamma-L-Glutamyl-L-cysteine (R00894, EC 6.3.2.2). Catalysed by glutamate---cysteine ligase: MKAN_13335.
  D-Ribose 5-phosphate + D-Glyceraldehyde 3-phosphate + L-Glutamine => Pyridoxal phosphate. D-Ribose 5-phosphate + D-Glyceraldehyde 3-phosphate + L-Glutamine <=> Pyridoxal phosphate + L-Glutamate + 3 H2O + Orthophosphate (R10089, EC 4.3.3.6). Catalysed by pyridoxal 5'-phosphate synthase pdxS subunit: MKAN_24995, MKAN_26075; pyridoxal 5'-phosphate synthase pdxT subunit: MKAN_26085.
  Chorismate => 4-Amino-4-deoxychorismate. Chorismate + L-Glutamine <=> 4-Amino-4-deoxychorismate + L-Glutamate (R01716, EC 2.6.1.85). Catalysed by para-aminobenzoate synthetase component II: MKAN_14945; para-aminobenzoate synthetase component I: MKAN_08600.
  4-Amino-4-deoxychorismate => 4-Aminobenzoate. 4-Amino-4-deoxychorismate <=> 4-Aminobenzoate + Pyruvate (R05553, EC 4.1.3.38). Catalysed by 4-amino-4-deoxychorismate lyase: MKAN_10840.
  2,3-Dimethyl-5-phytylquinol <=> gamma-Tocopherol (R07502, EC 5.5.1.24). Catalysed by tocopherol cyclase: MKAN_03880.
  2-Methyl-6-phytylquinol <=> delta-Tocopherol (R07503, EC 5.5.1.24). Catalysed by tocopherol cyclase: MKAN_03880.
  Phylloquinone => Phylloquinol. Phylloquinone + NADH + H+ <=> Phylloquinol + NAD+ (R03816, EC 1.6.5.2). Catalysed by NAD(P)H dehydrogenase (quinone): MKAN_23540.
  Heme => Heme O. Heme + H2O + trans,trans-Farnesyl diphosphate <=> Heme O + Diphosphate (R07411, EC 2.5.1.141). Catalysed by heme o synthase: MKAN_27025.
  Heme O => Heme A. Heme O + H2O + 2 Acceptor <=> Heme A + 2 Reduced acceptor (R07412, EC 1.17.99.9). Catalysed by heme a synthase: MKAN_27080.
  GTP => 7,8-Dihydroneopterin 3'-triphosphate. GTP + H2O <=> 7,8-Dihydroneopterin 3'-triphosphate + Formate (R00424, EC 3.5.4.16). Catalysed by GTP cyclohydrolase IA: MKAN_01550, MKAN_12440.
  7,8-Dihydroneopterin 3'-triphosphate => 6-Pyruvoyltetrahydropterin. 7,8-Dihydroneopterin 3'-triphosphate <=> 6-Pyruvoyltetrahydropterin + Triphosphate (R04286, EC 4.2.3.12). Catalysed by 6-pyruvoyltetrahydropterin/6-carboxytetrahydropterin synthase: MKAN_11080, MKAN_11085, MKAN_11095.
  4-Methyl-5-(2-phosphooxyethyl)thiazole + 4-Amino-5-hydroxymethyl-2-methylpyrimidine diphosphate => Thiamin monophosphate. 4-Amino-5-hydroxymethyl-2-methylpyrimidine diphosphate + 4-Methyl-5-(2-phosphooxyethyl)thiazole <=> Diphosphate + Thiamin monophosphate (R03223, EC 2.5.1.3). Catalysed by thiamine-phosphate pyrophosphorylase: MKAN_17865.
  Menaquinone => Menaquinol. Menaquinone + H+ + NADH <=> Menaquinol + NAD+ (R02964, EC 1.6.5.2). Catalysed by NAD(P)H dehydrogenase (quinone): MKAN_23540.
  NAD+ => NADP+. ATP + NAD+ <=> ADP + NADP+ (R00104, EC 2.7.1.23). Catalysed by NAD+ kinase: ppnK (MKAN_28355).
  Dihydrofolate <=> Folate. Dihydrofolate + NAD+ <=> Folate + NADH + H+ (R02235, EC 1.5.1.3). Catalysed by dihydrofolate reductase: MKAN_25080.
  Folate => Tetrahydrofolate. Tetrahydrofolate + 2 NAD+ <=> Folate + 2 NADH + 2 H+ (R00937, EC 1.5.1.3). Catalysed by dihydrofolate reductase: MKAN_25080.
  Tetrahydrofolate <=> THF-L-glutamate. ATP + Tetrahydrofolate + L-Glutamate <=> ADP + Orthophosphate + THF-L-glutamate (R00942, EC 6.3.2.17). Catalysed by dihydrofolate synthase / folylpolyglutamate synthase: MKAN_05360.
  Folate => Tetrahydrofolate. Tetrahydrofolate + 2 NADP+ <=> Folate + 2 NADPH + 2 H+ (R00940, EC 1.5.1.3). Catalysed by dihydrofolate reductase: MKAN_25080.
  Dihydrofolate <=> Folate. Dihydrofolate + NADP+ <=> Folate + NADPH + H+ (R02236, EC 1.5.1.3). Catalysed by dihydrofolate reductase: MKAN_25080.
  UDP-glucuronate <=> UDP-D-galacturonate (R01385, EC 5.1.3.6). Catalysed by UDP-glucuronate 4-epimerase: MKAN_01160.
  4-Amino-5-hydroxymethyl-2-methylpyrimidine => 4-Amino-2-methyl-5-(phosphooxymethyl)pyrimidine. ATP + 4-Amino-5-hydroxymethyl-2-methylpyrimidine <=> ADP + 4-Amino-2-methyl-5-(phosphooxymethyl)pyrimidine (R03471, EC 2.7.1.49). Catalysed by hydroxymethylpyrimidine/phosphomethylpyrimidine kinase: MKAN_17935.
  Enzyme N6-(dihydrolipoyl)lysine <=> Enzyme N6-(lipoyl)lysine. Enzyme N6-(dihydrolipoyl)lysine + NAD+ <=> Enzyme N6-(lipoyl)lysine + NADH + H+ (R07618, EC 1.8.1.4). Catalysed by dihydrolipoyl dehydrogenase: MKAN_18225.
  L-Methionine => S-Adenosyl-L-methionine. Orthophosphate + Diphosphate + S-Adenosyl-L-methionine <=> ATP + L-Methionine + H2O (R00177, EC 2.5.1.6). Catalysed by S-adenosylmethionine synthetase: MKAN_26650.
  Nicotinamide => Nicotinate. Nicotinamide + H2O <=> Nicotinate + Ammonia (R01268, EC 3.5.1.19). Catalysed by nicotinamidase/pyrazinamidase: MKAN_01685.
  Nicotinate => Nicotinate D-ribonucleotide. Nicotinate D-ribonucleotide + Diphosphate + ADP + Orthophosphate <=> Nicotinate + 5-Phospho-alpha-D-ribose 1-diphosphate + ATP + H2O + H+ (R01724, EC 6.3.4.21). Catalysed by nicotinate phosphoribosyltransferase: MKAN_06235, MKAN_19060.
  Cob(I)alamin => Cobamide coenzyme. ATP + Cob(I)alamin <=> Triphosphate + Cobamide coenzyme (R01492, EC 2.5.1.17). Catalysed by cob(I)alamin adenosyltransferase: MKAN_06320; cob(I)alamin adenosyltransferase: MKAN_24750.
  L-Cysteine => [Enzyme]-S-sulfanylcysteine. [Enzyme]-cysteine + L-Cysteine <=> [Enzyme]-S-sulfanylcysteine + L-Alanine (R07460, EC 2.8.1.7). Catalysed by cysteine desulfurase: MKAN_15530, MKAN_23425.
  Reduced FMN => Dimethylbenzimidazole. Reduced FMN + Oxygen <=> Dimethylbenzimidazole + D-Erythrose 4-phosphate + H2O (R09083, EC 1.13.11.79). Catalysed by 5,6-dimethylbenzimidazole synthase: MKAN_17050.
  7,8-Dihydrobiopterin => Tetrahydrobiopterin. Tetrahydrobiopterin + NADP+ <=> 7,8-Dihydrobiopterin + NADPH + H+ (R11765, EC 1.5.1.3). Catalysed by dihydrofolate reductase: MKAN_25080.
  THF-polyglutamate <=> THF-polyglutamate. ATP + THF-polyglutamate(n) + L-Glutamate <=> ADP + Orthophosphate + THF-polyglutamate(n+1) (R04241, EC 6.3.2.17). Catalysed by dihydrofolate synthase / folylpolyglutamate synthase: MKAN_05360.

Modules complete in this genome
  Adenine ribonucleotide biosynthesis, IMP => ADP,ATP (M00049)
  Pyrimidine ribonucleotide biosynthesis, UMP => UDP/UTP,CDP/CTP (M00052)
  NAD biosynthesis, aspartate => quinolinate => NAD (M00115)
  Pantothenate biosynthesis, valine/L-aspartate => pantothenate (M00119)
  Coenzyme A biosynthesis, pantothenate => CoA (M00120)
  Cobalamin biosynthesis, cobyrinate a,c-diamide => cobalamin (M00122)
  Biotin biosynthesis, pimeloyl-ACP/CoA => biotin (M00123)
  Siroheme biosynthesis, glutamyl-tRNA => siroheme (M00846)
  Lipoic acid biosynthesis, plants and bacteria, octanoyl-ACP => dihydrolipoyl-E2/H (M00881)
  Heme biosynthesis, bacteria, glutamyl-tRNA => coproporphyrin III => heme (M00926)
  Pyridoxal phosphate biosynthesis, R5P + glyceraldehyde-3P + glutamine => pyridoxal-P (M00916)
